fwgem Ectocarpus sp6 SP: arachidonate biosynthesis V (8-detaturase, mammals)
Organism: Ectocarpus
4 reactions and 14 genes.

reaction | equation | compartment | EC | gene rule | PMID
RXN-16094 | malonyl-CoA + linoleoyl-CoA + H+ -> (11Z,14Z)-3-oxoicosadienoyl-CoA + CO2 + CoA | cytosol | - | (Ecto_sp6_S_contig7_16107_1) or (Ecto_sp6_S_contig46_12608_1) or (Ecto_sp6_S_contig8_16982_1) or (Ecto_sp6_S_contig125_2408_1) or (Ecto_sp6_S_contig160_4620_1) or (Ecto_sp6_S_contig302_9310_1 and Ecto_sp6_S_contig64_15270_1) or (Ecto_sp6_S_contig302_9310_1) or (Ecto_sp6_S_contig46_12609_1) or (Ecto_sp6_S_contig64_15270_1) | -
RXN-16095 | (11Z,14Z)-3-oxoicosadienoyl-CoA + NADPH + H+ -> (3R,11Z,14Z)-3-hydroxyicosadienoyl-CoA + NADP+ | cytosol | - | Ecto_sp6_S_contig12_2148_1 | -
RXN-16096 | (3R,11Z,14Z)-3-hydroxyicosadienoyl-CoA -> (2E,11Z,14Z)-icosatrienoyl-CoA + H2O | cytosol | - | (Ecto_sp6_S_contig59_14518_1) or (Ecto_sp6_S_contig74_16507_1) | -
RXN-16097 | (2E,11Z,14Z)-icosatrienoyl-CoA + NADPH + H+ -> (11Z,14Z)-icosadienoyl-CoA + NADP+ | cytosol | - | (Ecto_sp6_S_contig75_16644_1) or (Ecto_sp6_S_contig35_10466_1) or (Ecto_sp6_S_contig16_4543_1) | -